Urea cycle in Pseudomonas aeruginosa 2192
Subsystem of AGORA2 Pseudomonas aeruginosa 2192, a genome-scale metabolic model of Pseudomonas aeruginosa 2192, version 2.01. It holds 8 reactions and 25 genes.
Reactions are grouped by the subsystem they have in other AGORA2 strains.

reaction | equation | compartment | EC | gene rule | PMID
ACGS: N-acetylglutamate synthase | Acetyl-CoA + L-glutamate => N-acetyl-L-glutamate(2-) + CoA + H+ | cytoplasm | 2.3.1.1 | PA2G_RS28950 or PA2G_RS00315 or WP_003096265.1 or PA2G_RS24270 | -
ACODAr: Acetylornithine deacetylase, reversible | N(2)-acetyl-L-ornithine + H2O <=> Acetate + Ornithine | cytoplasm | 3.5.1.14, 3.5.1.16 | WP_003136032.1 or PA2G_RS19145 or PA2G_RS24260 or WP_004351800.1 or WP_003082377.1 or WP_004349071.1 or PA2G_RS03105 | -
OCBT: ornithine carbamoyltransferase | Carbamoyl phosphate + Ornithine <=> L-citrulline + H+ + phosphate | cytoplasm | 2.1.3.3 | WP_003100031.1 or PA2G_RS15345 or WP_003092090.1 or PA2G_RS24445 | -
ORNDC: Ornithine Decarboxylase | H+ + Ornithine => CO2 + Putrescine | cytoplasm | 4.1.1.17 | WP_003094617.1 or PA2G_RS23890 or WP_003118055.1 | -
SPMS: Spermidine Synthase | S-Adenosylmethioninamine + Putrescine => 5-Methylthioadenosine + H+ + Spermidine | cytoplasm | 2.5.1.16 | WP_003102234.1 or PA2G_RS26500 or PA2G_RS03360 or WP_003120347.1 | -
AGPR: N-acetyl-g-glutamyl-phosphate reductase | 2-acetamido-5-oxopentanoate + NADP+ + phosphate <=> N-acetyl-L-gamma-glutamyl phosphate(3-) + H+ + NADPH | cytoplasm | 1.2.1.38 | PA2G_RS23395 or WP_003101649.1 | -
ARGN: Arginase | L-arginine + H2O => Ornithine + Urea | cytoplasm | 3.5.3.1 | WP_004352466.1 | -
G5SADs: L-Glutamate 5-Semialdehyde Dehydratase (Spontaneous) | L-Glutamate 5-semialdehyde => 1-Pyrroline-5-carboxylate + H2O + H+ | cytoplasm | - | - | -